N-acetyl-D-galactosamine degradation in an organism or community that the file does not name
Subsystem of Oscillatoria-nigro-viridis (paromita98/RECONSTRUCTION-OF-GENOME-SCALE-METABOLIC-MODEL), a genome-scale metabolic model of an organism or community that the file does not name. It holds 5 reactions and 2 genes.

1. N-Acetyl-D-glucosamine-6-phosphate amidohydrolase, EC 3.5.1.25, 3.5.1.80
   H2O + N-Acetyl-D-glucosamine 6-phosphate → Acetate + D-Glucosamine phosphate  (cytosol)

2. N-Acetyl-D-galactosamine 6-phosphate amidohydrolase, EC 3.5.1.25, 3.5.1.80
   H2O + N-Acetyl-D-galactosamine 6-phosphate ⇌ Acetate + D-Galactosamine 6-phosphate  (cytosol)

3. rxn11877, EC 5.3.1.-
   H2O + D-Galactosamine 6-phosphate → H+ + NH3 + D-Tagatose 6-phosphate  (cytosol)

4. ATP:D-tagatose-6-phosphate 1-phosphotransferase, EC 2.7.1.11
   ATP + D-Tagatose 6-phosphate → H+ + ADP + D-Tagatose 1,6-biphosphate  (cytosol)
   Genes: NC_019729_1_6357346_6356273

5. D-tagatose 1,6-bisphosphate D-glyceraldehyde-3-phosphate-lyase (glycerone-phosphate-forming), EC 4.1.2.40
   D-Tagatose 1,6-biphosphate ⇌ Glycerone-phosphate + Glyceraldehyde3-phosphate  (cytosol)
   Genes: NC_019729_1_1438613_1439449

Genes: NC_019729_1_1438613_1439449, NC_019729_1_6357346_6356273